AGORA2 Escherichia coli EC1869: Exchange/demand reaction
Organism: Escherichia coli EC1869
575 reactions and 120 genes.

1. Demand for ATP, Cytosolic
   ATP + H2O -> ADP + H+ + phosphate  (cytosol)

2. DNA replication
   -> DNA replication  (cytosol)
   Genes: (WP_000072067.1 or ECEC1869_RS03285) and unknown gene and ECEC1869_RS23880 and ECEC1869_RS09780 and (WP_000126695.1 or ECEC1869_RS00295 or ECEC1869_RS33090 or WP_000290823.1 or WP_000126696.1 or ECEC1869_RS01425 or ECEC1869_RS28960) and ECEC1869_RS02125 and ECEC1869_RS21510 and unknown gene and ECEC1869_RS03275 and (WP_000016225.1 or WP_000833607.1 or ECEC1869_RS06665 or WP_000918827.1 or WP_000833628.1) and ECEC1869_RS06885 and ECEC1869_RS22285 and ECEC1869_RS06820 and (ECEC1869_RS16440 or WP_001295576.1) and unknown genes and ECEC1869_RS02735 and (WP_000059116.1 or ECEC1869_RS03270) and (WP_001281251.1 or ECEC1869_RS10925) and unknown gene and ECEC1869_RS18150 and unknown gene

3. Protein biosynthesis
   -> Protein biosynthesis  (cytosol)
   Genes: ECEC1869_RS05285 and ECEC1869_RS05565 and ECEC1869_RS24645 and ECEC1869_RS05530 and ECEC1869_RS14285 and ECEC1869_RS05560 and ECEC1869_RS05590 and ECEC1869_RS05585 and ECEC1869_RS08875 and ECEC1869_RS01880 and ECEC1869_RS05495 and ECEC1869_RS0126255 and ECEC1869_RS23860 and ECEC1869_RS06185 and ECEC1869_RS05540 and ECEC1869_RS00720 and ECEC1869_RS03875 and ECEC1869_RS13410 and ECEC1869_RS20010 and ECEC1869_RS05550 and ECEC1869_RS05555 and ECEC1869_RS05525 and ECEC1869_RS06085 and ECEC1869_RS09825 and ECEC1869_RS05545 and ECEC1869_RS06670 and ECEC1869_RS05895 and ECEC1869_RS14275 and ECEC1869_RS05500 and (ECEC1869_RS05600 or ECEC1869_RS23230) and ECEC1869_RS03880 and ECEC1869_RS06080 and ECEC1869_RS05520 and ECEC1869_RS05510 and ECEC1869_RS05515 and ECEC1869_RS05505 and ECEC1869_RS14265 and ECEC1869_RS05570 and ECEC1869_RS00725 and ECEC1869_RS04220 and ECEC1869_RS05535 and ECEC1869_RS01065 and ECEC1869_RS14270 and ECEC1869_RS05610 and ECEC1869_RS0128150 and unknown gene and ECEC1869_RS0128145 and ECEC1869_RS05575 and ECEC1869_RS23955 and ECEC1869_RS05605 and ECEC1869_RS05460 and ECEC1869_RS05580 and ECEC1869_RS00475 and ECEC1869_RS09315 and ECEC1869_RS11660 and ECEC1869_RS01885 and (ECEC1869_RS05650 or WP_000004459.1) and ECEC1869_RS00715 and ECEC1869_RS08890 and ECEC1869_RS01875 and ECEC1869_RS14665 and ECEC1869_RS05890 and unknown gene and ECEC1869_RS05620 and ECEC1869_RS0125460 and unknown gene and ECEC1869_RS04215 and ECEC1869_RS08555 and ECEC1869_RS13515 and ECEC1869_RS05455 and unknown gene and ECEC1869_RS21980 and ECEC1869_RS19835 and ECEC1869_RS21500 and ECEC1869_RS14280 and (ECEC1869_RS18750 or ECEC1869_RS02120 or ECEC1869_RS23225) and ECEC1869_RS03265

4. RNA transcription
   -> RNA transcription  (cytosol)
   Genes: ECEC1869_RS09050 and unknown genes and ECEC1869_RS01865 and (WP_000239733.1 or ECEC1869_RS03260) and (WP_001031057.1 or ECEC1869_RS06165) and ECEC1869_RS10470 and ECEC1869_RS06715 and ECEC1869_RS05615 and ECEC1869_RS08885 and (WP_000437371.1 or ECEC1869_RS06660) and ECEC1869_RS01870

Boundary reactions, cytosol, leaves the system: 4-Hydroxy-benzyl alcohol; 5-deoxyribose; 5-Methylthio-D-ribose; S-Adenosyl-4-methylthio-2-oxobutanoate; glycolaldehyde; Hydroquinone; Sodium; Biotin; 5-Deoxyadenosine; glycine betaine; KDO(2)-lipid IV(A) with laurate; [ThiS protein].

Boundary reactions, cytosol, both ways: 4,5-dihydroxy-2,3-pentanedione; Produced biomass; 5,6-Dimethylbenzimidazole; Sulfur; Thiocarboxy-[ThiS protein].

Boundary reactions, extracellular space, both ways: 1,5-Diaminopentane; 1-hydroxy S-ibuprofen; 1-hydroxy S-ibuprofen-glucuronide; 1-OH-midazolam-glucuronide; 1-OH-midazolam; 2-Dehydro-3-deoxy-D-gluconate; 2-Demethylmenaquinone 8; 2-hydroxy-atorvastatin-acid / ortho-hydroxy-atorvastatin acid; 2-hydroxy-atorvastatin-acyl-glucuronide; 2-hydroxy-atorvastatin-lactone / ortho-hydroxy-atorvastatin lactone; 2-hydroxy-atorvastatin-lactone-glucuronide; 2-hydroxy-S-ibuprofen; 2-hydroxy S-ibuprofen-glucuronide; 2-Oxobutanoate; 2-Hydroxycarbamazepine; 2-Hydroxy Carbamazepine Glucuronide; 2-Hydroxymetronidazole; 2-Hydroxymetronidazole Glucuronide; L-dopa; 3-hydroxy S-ibuprofen; 3-hydroxy S-ibuprofen-glucuronide; 3-methoxy-acetaminophen; 3-Hydroxycarbamazepine; 3-Hydroxy Carbamazepine Glucuronide; 3-Hydroxydesloratadine; 3-Hydroxydesloratadine Glucuronide; 3-Hydroxy N-Desethylamiodarone (3-Hydroxy_MDEA) (M8); 3-Hydroxy N-Desethylamiodarone Glucuronide (3-Hydroxy_MDEA_Glc) (M15); 3-Hydroxymorphinan; 3-Hydroxymorphinan O-Glucuronide; 4-Aminobutanoate; 4-Aminobenzoate; 4-Dehydroxytempol; 4-Dehydroxytempol 1-O-Glucuronide; 4-OH-midazolam-glucuronide; 4-Hydroxydiclofenac; 4-Hydroxydiclofenac Glucuronide; 4-Hydroxybenzyl Ketoprofen; 4-Hydroxybenzyl Ketoprofen Glucuronide; 4-Hydroxy Levamisole (M1); 4-Hydroxy Levamisole Glucuronide; 4-Hydroxymethamphetamine; 4-Hydroxymethamphetamine Glucuronide; 4-Hydroxypropanolol; 4-Hydroxypropranolol Glucuronide; 4-Hydroxytriazolam; 4-Hydroxy Triazolam Glucuronide; 4-Hydroxyvoriconazole; 4-Hydroxyvoriconazole Glucuronide; 4-OH-midazolam; 5-Aminosalicylic Acid (Mesalamine); 5-Fluorouracil; 5-Methyltetrahydrofolate; 5-Hydroxy-Sulfapyridine; 5-Hydroxy-Sulfapyridine-O-Glucuronide; 5-hydroxy-fluvastatin; 5-hydroxy-fluvastatin-glucuronide; 6-beta-OH-gliclazide; 6-beta-OH-gliclazide-glucuronide; 6-hydroxy-fluvastatin; 6-hydroxy-fluvastatin-glucuronide; 7-Aminoclonazepam; 7-beta-OH-gliclazide; 7-beta-OH-gliclazide-glucuronide; 7-Dehydrochenodeoxycholate; 3alpha,12alpha-Dihydroxy-7-oxo-5beta-cholanate; 7-hydroxy-Efavirenz; 7-hydroxy-Efavirenz Glucuronide; 8,14-Dihydroxyefavirenz; 8,14-Dihydroxyefavirenz Glucuronide; 8-hydroxy-Efavirenz; 8-hydroxy-Efavirenz Glucuronide; chenodeoxycholate; L-cysteate(1-); N-Hydroxylated Phenacetin; N-Hydroxylated Phenacetin Glucuronide; R-6-Hydroxywarfarin; R-6-Hydroxywarfarin Glucuronate; R-7-Hydroxywarfarin; R-7-Hydroxy Warfarin Glucuronate; R-8-Hydroxywarfarin; R-8-Hydroxywarfarin Glucuronate; S-4-Hydroxywarfarin; S-4-Hydroxywarfarin Glucuronate; S-6-Hydroxywarfarin; S-6-Hydroxywarfarin Glucuronate; Acetate; N-Acetyl-5-Aminosalicylic Acid; Acetyl 4-Aminobenzoylglycine; Acetyl 4-Aminobenzoylglycine Glucuronide; Acetaldehyde; N-acetyl-D-glucosamine; N-Acetylisoniazid; acetaminophen/ paracetamol; Acetaminophen Glucuronide; Acetaminophen glucuronide; Adenosine; Adenosylcobalamin; 2-Oxoglutarate; D-alanine; L-alanine; L-alanyl-L-aspartate; L-alanyl-L-glutamine; L-alanyl-L-glutamate; L-alanylglycine; L-alanyl-L-histidine; L-alanyl-L-leucine; L-alanyl-L-threonine; Allantoin; 4-Hydroxyalprazolam; 4-Hydroxyalprazolam Glucuronide; Alpha-Hydroxyalprazolam; Alpha-Hydroxyalprazolam Glucuronide; Desmethylalfentanil (AM14); Desmethylalfentanil Glucuronide (AM14 Glucuronide); AM1c (cyclosporine); AM1c-glucuronide (cyclosporine); N-(4-Hydroxyphenyl)Propanamide (AM5); N-(4-Hydroxyphenyl)Propanamide Glucuronide (AM5 Glucuronide); Desmethylnoralfentanil (AM6); Desmethylnoralfentanil Glucuronide (AM6 Glucuronide); Amiodarone; Carboxylamiodarone (M12); Carboxylamiodarone Glucuronide (M19); Amiodarone Glucuronide (M16); 4-Aminobenzoylglycine; 4-Aminobenzoylglycine Glucuronide; Oxidation Product Of M3 M6; Amantadine M6 Glucuronide; 7-Amino Nitrozepam; L-arabinose; Arbutin; L-arginine; L-asparagine; arsenite; arsenate; L-aspartate; atorvastatin-acid; atorvastatin-acyl-glucuronide / G2; atorvastatin-ether-glucuronide -G1; atorvastatin-lactone; atorvastatin-lactone-ether-glucuronide / G3; (Bis-(P-Hydroxyphenyl)-Pyridyl-2-Methane; Bis-(P-Hydroxy-Phenyl)-Pyridyl-2-Methane Glucuronide; BILR 355; BILR M10; BILR M12; BILR M14; BILR M15; BILR M16.

Boundary reactions, extracellular space, both ways: BILR M7; Bosentan; Bosentan Glucuronide; Biotin; butanesulfonate; benzoate; Benzoic Acid Glucuronide; Benzamide; calcium(2+); S-carboxy ibuprofen; S-carboxy ibuprofen glucuronide; Cob(I)alamin; Cob(II)alamin; Carbamazepine; Carbamazepine Glucuronide; Cadmium; CD6168; CD6168 Glucuronide; L-cysteinylglycine; Chloramphenicol; Chloramphenicol 3-Glucuronide; Choline; Cholate; Citrate; Chloride; Celecoxib; Carboxycelecoxib; Carboxycelecoxib Glucuronide; Celecoxib Glucuronide; Clopidogrel Carboxylic Acid; Clopidogrel Acyl-Beta-D-Glucuronide; Carbon dioxide; Co2+; L-Carnitine; cerivastatin-M1; cerivastatin-M23; cytosine; crotonobetaine; Cu2+; cerivastatin-M1-glucuronide; cerivastatin-M23-glucuronide; Cyanate; Cytidine; Clonazepam; Deaminated Amiodarone (M5); Deaminated Amiodarone Glucuronide (M14); 2-deoxyadenosine; Diclofenac; Diclofenac Acyl Glucuronide; deoxycholic acid; Deoxycytidine; Di-N-Desethylamiodarone (DDEA); Di-N-Desethylamiodarone Glucuronide Conjugate (DDEA_Glc); Desmethylastemizole; Desmethylastemozole Glucuronide; Gemcitabine; 2,2-Difluorodeoxyuridine; glycochenodeoxycholate; Deoxyguanosine; 2,3-dihydroxicinnamic acid; 3-(2,3-Dihydroxyphenyl)propanoate; Digoxin; Digoxin 16-Glucuronide; Deoxyinosine; Deleobuvir; Deleobuvir Glucuronide; Dimethylamine; Dimethyl sulfide; Dimethyl sulfoxide; 5-O-Desmethyl Donepezil; 6-O-Desmethyldonepezil; Donepezil Metabolite M11; Donepezil Metabolite M12; Donepezil Metabolite M13; Donepezil Metabolite M14; Donepezil Metabolite M9; Etravarine Dihydroxylated (M4, M5, M6); Etravarine Dihydroxylated Glucuronide; Dihydroxyvoriconazole; Dihydroxyvoriconazole Glucuronide; Dopamine; 2-deoxy-D-ribose; Deoxyuridine; Dextrorphan; Dextrorphan O-Glucuronide; Efavirenz; Efavirenz Glucuronide; Eltrombopag; Eltrombopag Glucuronide (M2); Eltrombopag M3 (Glucuronide Conjugate); Eltrombopag M4 (Glucuronide Conjugate); Estradiol c; 17beta-estradiol 3-glucosiduronic acid; Estriol c; 16-Glucuronide-estriol; Estrone cytosol; estrone 3-glucosiduronic acid; Ethanolamine; ethanesulfonate; Ethanol; Ezetimibe; Ezetimibe Glucuronide; formaldehyde; 5-Fluorocytosine; Fe2+; Fe3+; Ferrichrome; Folate; Formate; D-Fructose; D-Fructuronate; L-Fucose 1-phosphate; Fumarate; fluvastatin; fluvstatin-glucuronide; des-isopropyl-dihydro-fluvastatin-tetranor; des-isopropyl-dihydro-fluvastatin-tetranor-glucuronide; D-Glucose 6-phosphate; D-Galactose; D-Galactarate; D-Galactonate; galactitol; D-Galacturonate; D-Glucosamine; gamma-butyrobetaine; glycocholate; glucuronide-conjugate of 3-methoxy-acetaminophen; D-glucose; D-gluconate; D-glucarate(2-); D-glucuronate; L-glutamine; Galantamine; Galantamine Glucuronide; L-glutamate; Glycine; Glycyl-L-asparagine; Glycyl-L-aspartate; glycine betaine; Glycerol; Glycerol 3-phosphate; Gly-Cys; Glycyl-L-glutamine; Glycyl-L-glutamate; Glycylleucine; Glycyl-L-methionine; Glycylphenylalanine; Glycylproline; Glycyl-L-tyrosine; Gemfibrozil.

Boundary reactions, extracellular space, both ways: Gemfibrozil 1-O-Beta-Glucuronide; Gemfibrozil M1 (4-Ring Hydroxylated Metabolite); Gemfibrozil M2 (Benzyl Alcohol Metabolite); Gemfibrozil M3 (Benzoic Acid Metabolite); M3 Glucuronide; M2 Glucuronide; M1 Glucuronide; Guanosine; glucuronide-thiomethyl-acetaminophen conjugate; proton; Hydrogen; Water; Hexadecanoate (n-C16:0); hexanesulfonate; Hg2+; L-histidine; Hesperetin; Hesperetin 3,7-Diglucuronide; Hesperetin 3-O-Glucuronide (Aglycone Of Hesperidin); Hesperetin 3-O-Sulfate; Hesperetin 3-O-Glucuronide 7-Sulfate; Hesperetin 7-O-Glucuronide (Aglycone Of Hesperidin); Hesperetin 7-O-Sulfate; Hesperetin 7-O-Glucuronide 3-Sulfate; Hypoxanthine; ibuprofen-S; ibuprofen acyl glucuronide; L-Idonate; L-isoleucine; Indomethacin; Indomethacin Glucuronide; indole-3-acetate; Indole; Inosine; Indinavir; Indanyl Glucuronide M1; Isethionic acid; Isoniazid; Isosorbide 5-Mononitrate; Isosorbide 5-Mononitrate 2-Beta-D-Glucuronide; potassium; Ketoprofen (2-(3-Benzoylphenyl)Propionic Acid); Ketoprofen Glucuronide; D-lactate; L-lactate; Lactulose; Lactose; L-leucine; Losartan-E3174/ losartan-M6; Losartan; Losartan-N1-glucuronide; Losartan-M4 (glucuronide derivative); Losartan-N2-glucuronide / Losartan-M7; L-lysine; L-malate; Maltose; Maltohexaose; maltotriose; D-Mannose; D-Mannose 6-phosphate; mannotriose (beta-1,4); Midazolam; Midazolam Glucuronide; Midazolam-Glucuronide; Melibiose; methanol; D-Methionine; L-methionine; L-methionyl-L-alanine; L-methionine-R-sulfoxide; L-Methionine Sulfoxide; magnesium; Misonidazole; Misonidazole Glucuronide; Mn2+; D-Mannitol; 3-(n-Morpholino)Propanesulfonic Acid; Menaquinone 7; Menaquinone 8; Morphine; Morphine 3-Glucuronide; Morphine 6-Glucuronide; methanesulfonate; Metronidazole; Metronidazole Beta-D-Glucuronide; Sodium; Nicotinate; Nicotinamide; Nitrosochloramphenicol; Ammonium; NMN; Nitrite; Nitrate; Nisoldipine (M5); Nisoldipine (M5) Glucuronide; Norverapamil; Norverapamil Glucuronide; Nitrazepam, Benzalin, Neozepam; O2; octadecanoate (n-C18:0); O-Desmethylepigalantamine; O-Desmethylepigalantamine Glucuronide; O-Desmethylgalantamine; O-Desmethylgalantamine Glucuronide; Etravarine Monohydroxylated (M1, M2, M3); Etravarine Monohydroxylated Glucuronide (M7); P-Hydroxyphenobarbital; Phenobarbital O-Glucuronide; Ornithine; oxalate(2-); phenylacetate; Lead; p-Cresol; L-phenylalanine; Protoheme; p-hydroxyphenylpropionic acid; 3-(3-Hydroxyphenyl)Propionate Glucuronide; Phenacetin Glucuronide; hydrogenphosphate; Pimelate; (R)-Pantothenate; Propionate; Diphosphate; Phenylpropanoate; L-proline; Probenecid; Probenecid Acyl Beta-D-Glucuronide; Prontosil; Prontosil Glucuronide; Propranolol; Propranolol Glucuronide; Paroxetine Mi; Paroxetine Mii; Paroxetine Mii Glucuronide; Paroxetine Mi Glucuronide; Putrescine; pitavastatin; pitavastatin-glucuronide; pravastatin; pravastatin glucuronide; Pyridoxamine; Pyridoxal; Pyridoxine; R406; Lactam N-Glucuronide Of R406; R529; Glucuronide R529; R788 (Fostamatinib); Regorafenib; regorafenib-N-ß-glucuronide.

Boundary reactions, extracellular space, both ways: Repaglinide; Repaglinide Acyl-Beta-D-Glucuronide; D-ribose; Riboflavin; SKF 104557 (N-Despropyl Ropinirole); SKF 104557 Carbamyl Glucuronide; SKF 96990; SKF 96990 Glucuronide; Hydroxy Ropinirole; SKF 89124 Glucuronide; rosuvastatin; rosuvastatin-glucuronide; Salicin; Sb-611855 (Intermediate Of M3); Sb_Y (Intermediate Of M4); D-glucitol; SCH 488128; SCH 57871; SCH 57871 Glucuronide; selenate; selenite; D-serine; L-serine; Nw 1689 (N-Dealkylated Safinamide); Nw 1689 Acyl Glucuronide; Sulfathiazole; Sulfathiazole Glucuronide; Siroheme; simvastatin-acyl-glucuronide; 2-Sulfamoylacetylphenol; 2-Sulfamoylacetylphenol Glucuronide; simvastatin dihydroxy acid form; SN-38; SN38 glucuronide; sulfate; Spermidine; Sulfinpyrazone; Sulfinpyrazone Glucuronide; Sulfinpyrazone Sulfone; Sulfinpyrazone Sulfone Glucuronide; Sitagliptin; Sitagliptin M3 (Ether Glucuronide Conjugate Of A Hydroxylated Derivative); Sitagliptin M4 (N-Carbomyl Glucuronide Conjugate); Succinate; Sucrose; sulfoacetate; D-Tagaturonate; N-(2-Methyl-3-Chlorophenyl)-Anthranilic Acid; Taurine; taurocholate; taurochenodeoxycholate; Taurodeoxycholic acid; Troglitazone; Troglitazone Glucuronide; 5,6,7,8-Tetrahydrofolate; Thiamin; L-threonine; thiomethyl-sulphoxide-conjugate-acetaminophen; Thymidine; Tolfenamic Acid; Tolfenamic Acid 1A; Tolfenamic Acid 1B; Tolfenamic Acid 1X; Tolfenamic Acid 2; Tolfenamic Acid 2A; Tolfenamic Acid 3; Tolfenamic Acid 4; N-(2-Hydroxymethyl-3-Chlorophenyl)-Anthranilic Acid; N-(2-Hydroxymethyl-3-Chloro-4-Hydroxyphenyl)-Anthranilic Acid; N-(2-Formyl-3-Chlorophenyl) Anthranilic Acid; N-(2-Methyl-3- Chloro-4-Hydroxyphenyl)-Anthranilic Acid; Tolfenamic Acid M4A; N-(2-Methyl-3-Chloro-5-Hydroxyphenyl)-Anthranilic Acid; Tolfenamic Acid M5A; Tolfenamic Acid M5B; N-(2-Carboxy-3-Chlorophenyl)-Anthranilic Acid; N-(2-Methyl-3-Chloro-4-Metoxyphenyl)-Anthranilic Acid; Telmisartan; Telmisartan Glucuronide; trimethylamine; thiomethyl-conjugate-acetaminophen; Trimethylamine N-oxide; Tolcapone; Tolcapone N-Acetyl Amino Metabolite; Tolcapone N-Acetyl Amino Glucuronide; Tolcapone Amine Derivative; Tolcapone Amine Glucuronide; Tolcapone 3-Beta-D-Glucuronide; Tempol 1-O-Glucuronide And 4-O-Glucoside; Tempol 4-O-Glucoside; Tempol 4-O-Glucuronide; Tempol Hydroxylamine; Trehalose; L-tryptophan; thiomethyl-sulphoxide-acetaminophen-glucuronide; thiosulfate(2-); tetradecanoate (n-C14:0); L-tyrosine; uracil; Uridine; L-valine; Xanthine; aldehydo-D-xylose; Zinc.